Pathway: Nucleotide metabolism - Tianxiuia mixotrophica
KEGG pathway tmix01232
Organism: Tianxiuia mixotrophica (Prokaryotes > Bacteria > Clostridia > Tianxiuia)
The steps and any description are KEGG's general ones. This genome's genes are matched to them by orthology.
Only part of this genome's gene assignments is listed here.
Class: Pathway map

Reactions:
* dTMP => dTDP. ATP + dTMP <=> ADP + dTDP (R02094, EC 2.7.4.9). Catalysed by dTMP kinase: tmk (ACQ4KW_05260).
* Hypoxanthine => IMP. IMP + Diphosphate <=> Hypoxanthine + 5-Phospho-alpha-D-ribose 1-diphosphate (R01132, EC 2.4.2.8). Catalysed by hypoxanthine phosphoribosyltransferase: hpt (ACQ4KW_13590).
* Guanine => GMP. GMP + Diphosphate <=> Guanine + 5-Phospho-alpha-D-ribose 1-diphosphate (R01229, EC 2.4.2.8). Catalysed by hypoxanthine phosphoribosyltransferase: hpt.
* dUMP => dUDP. ATP + dUMP <=> ADP + dUDP (R02098, EC 2.7.4.9). Catalysed by dTMP kinase: tmk.
* Xanthine => Xanthosine 5'-phosphate. Xanthosine 5'-phosphate + Diphosphate <=> Xanthine + 5-Phospho-alpha-D-ribose 1-diphosphate (R02142, EC 2.4.2.8). Catalysed by hypoxanthine phosphoribosyltransferase: hpt.
